Butanoate metabolism in Streptococcus sanguinis SK340
Subsystem of AGORA2 Streptococcus sanguinis SK340, a genome-scale metabolic model of Streptococcus sanguinis SK340, version 2.01. It holds 6 reactions and 8 genes.

1. acetolactate decarboxylase (ACLDC), EC 4.1.1.5
   (S)-2-Acetolactate + proton → (R)-Acetoin + Carbon dioxide  (cytosol)
   Genes: WP_002925212.1 or HMPREF9387_RS04200

2. acetoin dehydrogenase complex (ACTNDH), EC 2.3.1.190
   (R)-Acetoin + Coenzyme A + Nicotinamide adenine dinucleotide ⇌ Acetaldehyde + Acetyl-CoA + proton + Nicotinamide adenine dinucleotide - reduced  (cytosol)
   Genes: HMPREF9387_RS05490 and HMPREF9387_RS05495 and HMPREF9387_RS05480 and HMPREF9387_RS05485

3. R R butanediol dehydrogenase (BTDD_RR), EC 1.1.1.4
   R R 2 3 Butanediol + Nicotinamide adenine dinucleotide ⇌ (R)-Acetoin + proton + Nicotinamide adenine dinucleotide - reduced  (cytosol)
   Genes: HMPREF9387_RS02630

4. acyl-CoA dehydrogenase (butanoyl-CoA) (ACOAD1), EC 1.3.8.1
   crotonoyl-CoA(4-) + proton + Nicotinamide adenine dinucleotide - reduced ⇌ Butanoyl-CoA + Nicotinamide adenine dinucleotide  (cytosol)
   Genes: HMPREF9387_RS02135

5. acyl-CoA dehydrogenase (hexanoyl-CoA) (ACOAD2), EC 1.3.8.1
   proton + trans-Hex-2-enoyl-CoA + Nicotinamide adenine dinucleotide - reduced ⇌ Hexanoyl-CoA (n-C6:0CoA) + Nicotinamide adenine dinucleotide  (cytosol)
   Genes: HMPREF9387_RS02135

6. (S,S)-Butane-2,3-diol:NAD+ oxidoreductase (SBTDOX), EC 1.1.1.76
   (S,S)-2,3-Butanediol + Nicotinamide adenine dinucleotide ⇌ (S)-Acetoin + proton + Nicotinamide adenine dinucleotide - reduced  (cytosol)
   Genes: HMPREF9387_RS02630

Genes: WP_002925212.1, HMPREF9387_RS04200, HMPREF9387_RS02135, HMPREF9387_RS05490, HMPREF9387_RS05495, HMPREF9387_RS05480, HMPREF9387_RS05485, HMPREF9387_RS02630